AGORA2 Ruminococcaceae nov ERR1203965: Glutamate metabolism
Organism: Ruminococcaceae nov ERR1203965
7 reactions and 9 genes.

- D-Glutamate <-> L-glutamate in the cytosol. glutamate racemase (EC 5.1.1.3), encoded by ERR1203965.contigs.RAST.CDS.177.
- ATP + L-glutamate + Ammonium -> ADP + L-glutamine + H+ + phosphate in the cytosol. Glutamine Synthetase (EC 6.3.1.2), encoded by (ERR1203965.contigs.RAST.CDS.321 or ERR1203965.contigs.RAST.CDS.2096) or ERR1203965.contigs.RAST.CDS.320.
- L-glutamine + H2O -> L-glutamate + Ammonium in the cytosol. glutaminase (EC 1.4.1.13, 1.4.7.1, 3.5.1.2, 3.5.1.38, 4.3.3.6, 6.3.4.2, 6.3.5.2, 6.3.5.4, 6.3.5.5), encoded by ERR1203965.contigs.RAST.CDS.1195 or ERR1203965.contigs.RAST.CDS.131.
- L-glutamate + H2O + NADP+ <-> 2-Oxoglutarate + H+ + NADPH + Ammonium in the cytosol. glutamate dehydrogenase (NADP) (EC 1.4.1.4), encoded by ERR1203965.contigs.RAST.CDS.789.
- 2 L-glutamate + NADP+ <-> 2-Oxoglutarate + L-glutamine + H+ + NADPH in the cytosol. L-Glutamate:NADP+ oxidoreductase (transaminating) (EC 1.4.1.13), encoded by ERR1203965.contigs.RAST.CDS.3119 and unknown gene.
- 1-Pyrroline-5-carboxylate + 2 H2O + NAD+ -> L-glutamate + H+ + NADH in the cytosol. 1-pyrroline-5-carboxylate dehydrogenase (EC 1.5.1.12), encoded by ERR1203965.contigs.RAST.CDS.2742.
- L-Glutamate 5-semialdehyde + H2O + NAD+ -> L-glutamate + 2 H+ + NADH in the cytosol. 1-pyrroline-5-carboxylate dehydrogenase (EC 1.5.1.12), encoded by ERR1203965.contigs.RAST.CDS.2742.

Genes: ERR1203965.contigs.RAST.CDS.321, ERR1203965.contigs.RAST.CDS.2096, ERR1203965.contigs.RAST.CDS.320, ERR1203965.contigs.RAST.CDS.789, ERR1203965.contigs.RAST.CDS.1195, ERR1203965.contigs.RAST.CDS.131, ERR1203965.contigs.RAST.CDS.3119, ERR1203965.contigs.RAST.CDS.177, ERR1203965.contigs.RAST.CDS.2742